Pathway: Microbial metabolism in diverse environments - Jatropha curcas (Barbados nut) (part 2 of 2)
KEGG pathway jcu01120
Organism: Jatropha curcas (Barbados nut) (Eukaryotes > Plants > Eudicots > Spurge family)
The steps and any description are KEGG's general ones. This genome's genes are matched to them by orthology.

Further reactions
- 4-Aminobutanoate <=> Succinate semialdehyde. 4-Aminobutanoate + Pyruvate <=> Succinate semialdehyde + L-Alanine (R10178, EC 2.6.1.96). Catalysed by 4-aminobutyrate---pyruvate transaminase: POP2 (105641156).
- L-Glutamate <=> L-Glutamyl-tRNA(Glu). tRNA(Glu) + L-Glutamate + ATP <=> L-Glutamyl-tRNA(Glu) + Diphosphate + AMP (R05578, EC 6.1.1.17). Catalysed by glutamyl-tRNA synthetase: ERS (105646347), 105647360.
- L-Glutamyl-tRNA(Glu) <=> (S)-4-Amino-5-oxopentanoate. L-Glutamyl-tRNA(Glu) + NADPH + H+ <=> (S)-4-Amino-5-oxopentanoate + tRNA(Glu) + NADP+ (R04109, EC 1.2.1.70). Catalysed by glutamyl-tRNA reductase: 105630759, 105636009.
- (S)-4-Amino-5-oxopentanoate <=> 5-Aminolevulinate. 5-Aminolevulinate <=> (S)-4-Amino-5-oxopentanoate (R02272, EC 5.4.3.8). Catalysed by glutamate-1-semialdehyde 2,1-aminomutase: 105648759.
- 5-Aminolevulinate <=> Porphobilinogen. 2 5-Aminolevulinate <=> Porphobilinogen + 2 H2O (R00036, EC 4.2.1.24). Catalysed by porphobilinogen synthase: 105638951.
- Hydroxymethylbilane <=> Uroporphyrinogen III. Hydroxymethylbilane <=> Uroporphyrinogen III + H2O (R03165, EC 4.2.1.75). Catalysed by uroporphyrinogen-III synthase: HEMD (105633676).
- Uroporphyrinogen III <=> Precorrin 2. 2 S-Adenosyl-L-methionine + Uroporphyrinogen III <=> 2 S-Adenosyl-L-homocysteine + Precorrin 2 (R03194, EC 2.1.1.107). Catalysed by uroporphyrin-III C-methyltransferase: UPM1 (105628661).
- Isocitrate <=> Glyoxylate. Isocitrate <=> Succinate + Glyoxylate (R00479, EC 4.1.3.1). Catalysed by isocitrate/methylisocitrate lyase: ICL (105645378).
- Isocitrate <=> 2-Oxoglutarate. Isocitrate + NAD+ <=> 2-Oxoglutarate + CO2 + NADH + H+ (R00709, EC 1.1.1.41). Catalysed by isocitrate dehydrogenase (NAD+): 105628547, 105639114.
- 3-Phospho-D-glycerate <=> 3-Phosphonooxypyruvate. 3-Phospho-D-glycerate + NAD+ <=> 3-Phosphonooxypyruvate + NADH + H+ (R01513, EC 1.1.1.95). Catalysed by D-3-phosphoglycerate dehydrogenase / 2-oxoglutarate reductase: EDA9 (105630299), 105630908, 105637269.
- D-Glyceraldehyde 3-phosphate <=> 3-Phospho-D-glycerate. D-Glyceraldehyde 3-phosphate + NADP+ + H2O <=> 3-Phospho-D-glycerate + NADPH + H+ (R01058, EC 1.2.1.9). Catalysed by glyceraldehyde-3-phosphate dehydrogenase (NADP+): 105633496, 105637565.
- D-Fructose 6-phosphate <=> D-Fructose 1,6-bisphosphate. Diphosphate + D-Fructose 6-phosphate <=> Orthophosphate + D-Fructose 1,6-bisphosphate (R00764, EC 2.7.1.90). Catalysed by diphosphate-dependent phosphofructokinase: 105635161, 105649286.
- D-Ribose 5-phosphate <=> 5-Phospho-alpha-D-ribose 1-diphosphate. ATP + D-Ribose 5-phosphate <=> AMP + 5-Phospho-alpha-D-ribose 1-diphosphate (R01049, EC 2.7.6.1). Catalysed by ribose-phosphate pyrophosphokinase: 105641017.
- L-Pipecolate <=> (S)-2,3,4,5-Tetrahydropyridine-2-carboxylate. L-Pipecolate + Oxygen <=> (S)-2,3,4,5-Tetrahydropyridine-2-carboxylate + Hydrogen peroxide (R02204, EC 1.5.3.7). Catalysed by sarcosine oxidase / L-pipecolate oxidase: 105637493.
- L-2-Aminoadipate 6-semialdehyde <=> L-2-Aminoadipate. L-2-Aminoadipate 6-semialdehyde + NAD+ + H2O <=> L-2-Aminoadipate + NADH + H+ (R03102, EC 1.2.1.31). Catalysed by aldehyde dehydrogenase family 7 member A1: ALDH7B4.
- L-2-Aminoadipate 6-semialdehyde <=> L-2-Aminoadipate. L-2-Aminoadipate 6-semialdehyde + NADP+ + H2O <=> L-2-Aminoadipate + NADPH + H+ (R03103, EC 1.2.1.31). Catalysed by aldehyde dehydrogenase family 7 member A1: ALDH7B4.
- L-Serine <=> O-Acetyl-L-serine. L-Serine + Acetyl-CoA <=> O-Acetyl-L-serine + CoA (R00586, EC 2.3.1.30). Catalysed by serine O-acetyltransferase: 105628549, 105633071, SERAT1;1 (105637777).
- Hydrogen sulfide + O-Acetyl-L-serine <=> Acetate + L-Cysteine. O-Acetyl-L-serine + Hydrogen sulfide <=> L-Cysteine + Acetate (R00897, EC 2.5.1.47). Catalysed by cysteine synthase: 105631989, 105633095, 105636687, 105647648, 105647650; L-3-cyanoalanine synthase/ cysteine synthase: CYSC1 (105642966).
- L-Serine <=> 5,10-Methylenetetrahydromethanopterin. L-Serine + 5,6,7,8-Tetrahydromethanopterin <=> 5,10-Methylenetetrahydromethanopterin + Glycine + H2O (R09099, EC 2.1.2.1). Catalysed by glycine hydroxymethyltransferase: 105630748, SHM4, 105633344, SHM3, SHM7, SHM1.
- 2-Phospho-D-glycerate <=> 3-Phospho-D-glycerate (R01518, EC 5.4.2.11, 5.4.2.12). Catalysed by 2,3-bisphosphoglycerate-dependent phosphoglycerate mutase: 105650449; 2,3-bisphosphoglycerate-independent phosphoglycerate mutase: 105649052; 2,3-bisphosphoglycerate-dependent phosphoglycerate mutase: 105639675, 105639676.
- alpha-D-Glucose 6-phosphate <=> beta-D-Fructose 6-phosphate (R02740, EC 5.3.1.9). Catalysed by glucose-6-phosphate isomerase: PGI1, 105633777.
- Homogentisate <=> 4-Maleylacetoacetate. Homogentisate + Oxygen <=> 4-Maleylacetoacetate (R02519, EC 1.13.11.5). Catalysed by homogentisate 1,2-dioxygenase: HGO (105635731).
- 4-Maleylacetoacetate <=> 4-Fumarylacetoacetate (R03181, EC 5.2.1.2). Catalysed by maleylacetoacetate isomerase: 105639419, 105643117.
- 3-Fumarylpyruvate <=> Fumarate + Pyruvate. 3-Fumarylpyruvate + H2O <=> Fumarate + Pyruvate (R01085, EC 3.7.1.5). Catalysed by acylpyruvate hydrolase: 105643457.
- Formate <=> CO2. Formate + NAD+ <=> H+ + CO2 + NADH (R00519, EC 1.17.1.9). Catalysed by formate dehydrogenase: FDH (105641754).
- S-(Hydroxymethyl)glutathione <=> S-Formylglutathione. S-(Hydroxymethyl)glutathione + NAD+ <=> S-Formylglutathione + NADH + H+ (R06983, EC 1.1.1.284). Catalysed by S-(hydroxymethyl)glutathione dehydrogenase / alcohol dehydrogenase: 105630643, 105635262, HOT5 (105644457).
- D-Gluconic acid <=> 6-Phospho-D-gluconate. ATP + D-Gluconic acid <=> ADP + 6-Phospho-D-gluconate (R01737, EC 2.7.1.12). Catalysed by gluconokinase: 105649027.
- L-Aspartate 4-semialdehyde <=> (2S,4S)-4-Hydroxy-2,3,4,5-tetrahydrodipicolinate. L-Aspartate 4-semialdehyde + Pyruvate <=> (2S,4S)-4-Hydroxy-2,3,4,5-tetrahydrodipicolinate + H2O (R10147, EC 4.3.3.7). Catalysed by 4-hydroxy-tetrahydrodipicolinate synthase: 105628559, 105628560.
- Xanthine <=> Urate. Xanthine + NAD+ + H2O <=> Urate + NADH + H+ (R02103, EC 1.17.1.4). Catalysed by xanthine dehydrogenase/oxidase: 105648267.
- Urate <=> 5-Hydroxyisourate. Urate + Oxygen + H2O <=> 5-Hydroxyisourate + Hydrogen peroxide (R02106, EC 1.7.3.3). Catalysed by urate oxidase: 105649139.
- (S)-Allantoin <=> Allantoate. (S)-Allantoin + H2O <=> Allantoate (R02425, EC 3.5.2.5). Catalysed by allantoinase: ALN (105649529).
- Urea <=> HCO3- + Ammonia. Urea + 2 H2O <=> HCO3- + 2 Ammonia (R13420, EC 3.5.1.5). Catalysed by urease: URE (105644779).
- Ammonia <=> L-Glutamine. ATP + L-Glutamate + Ammonia <=> ADP + Orthophosphate + L-Glutamine (R00253, EC 6.3.1.2). Catalysed by glutamine synthetase: 105628924, GS2 (105631892), 105645431, 105646377.
- (S)-Ureidoglycolate <=> Ammonia + CO2. (S)-Ureidoglycolate + H2O <=> Glyoxylate + 2 Ammonia + CO2 (R00469, EC 3.5.1.116). Catalysed by ureidoglycolate amidohydrolase: UAH (105632097).
- Allantoate <=> (S)-Ureidoglycine. Allantoate + H2O <=> (S)-Ureidoglycine + Ammonia + CO2 (R02423, EC 3.5.3.9). Catalysed by allantoate deiminase: AAH (105647180).
- (S)-Ureidoglycine <=> (S)-Ureidoglycolate. (S)-Ureidoglycine + H2O <=> (S)-Ureidoglycolate + Ammonia (R05554, EC 3.5.3.26). Catalysed by (S)-ureidoglycine aminohydrolase: UGLYAH (105632356).
- 1,3,7-Trimethyluric acid <=> 3,6,8-Trimethylallantoin. 1,3,7-Trimethyluric acid + Oxygen + 2 H2O <=> 3,6,8-Trimethylallantoin + CO2 + Hydrogen peroxide (R07981, EC 1.7.3.3). Catalysed by urate oxidase: 105649139.
- Acrylic acid <=> Acrylamide. Acrylic acid + Ammonia <=> Acrylamide + H2O (R05551, EC 3.5.1.4). Catalysed by amidase: 105643773, 105643774, 105647560, 105647562.
- Sulfate <=> Adenylyl sulfate. ADP + Sulfate <=> Orthophosphate + Adenylyl sulfate (R00530, EC 2.7.7.5). Catalysed by sulfate adenylyltransferase (ADP) / adenylylsulfatase: HINT4 (105632262).
- 3'-Phosphoadenylyl sulfate <=> Adenylyl sulfate. 3'-Phosphoadenylyl sulfate + H2O <=> Adenylyl sulfate + Orthophosphate (R00508, EC 3.1.3.7). Catalysed by 3'(2'), 5'-bisphosphate nucleotidase: 105649448, 105649483; 3'(2'), 5'-bisphosphate nucleotidase / inositol polyphosphate 1-phosphatase: 105632756.
- Sulfite <=> Sulfate. Sulfite + Oxygen + H2O <=> Sulfate + Hydrogen peroxide (R00533, EC 1.8.3.1). Catalysed by sulfite oxidase: SOX (105632629).
- O-Succinyl-L-homoserine + Hydrogen sulfide <=> L-Homocysteine + Succinate (R01288, EC 2.5.1.48). Catalysed by cystathionine gamma-synthase: MTO1 (105644089).
- S-Sulfanylglutathione <=> Sulfite. S-Sulfanylglutathione + Oxygen + H2O <=> Glutathione + Sulfite (R08678, EC 1.13.11.18). Catalysed by sulfur dioxygenase: 105640972, 105641376.
- Methanethiol <=> Hydrogen sulfide. Methanethiol + Oxygen + H2O <=> Hydrogen sulfide + Formaldehyde + Hydrogen peroxide (R01851, EC 1.8.3.4). Catalysed by methanethiol oxidase: 105639123.
- Thiosulfate <=> Sulfite. Thiosulfate + Cyanide ion <=> Sulfite + Thiocyanate (R01931, EC 2.8.1.1). Catalysed by thiosulfate/3-mercaptopyruvate sulfurtransferase: MST1 (105646175).
- D-Glucose 1-phosphate <=> UDP-glucose. UTP + D-Glucose 1-phosphate <=> Diphosphate + UDP-glucose (R00289, EC 2.7.7.64, 2.7.7.9). Catalysed by UTP--glucose-1-phosphate uridylyltransferase: 105632540, 105636149; UDP-sugar pyrophosphorylase: USP (105639006).
- UDP-glucose <=> UDP-glucuronate. UDP-glucose + H2O + 2 NAD+ <=> UDP-glucuronate + 2 NADH + 2 H+ (R00286, EC 1.1.1.22). Catalysed by UDPglucose 6-dehydrogenase: UGD1 (105630529), 105640602, 105644142.
- O-Phospho-L-serine <=> L-Serine. O-Phospho-L-serine + H2O <=> L-Serine + Orthophosphate (R00582, EC 3.1.3.3). Catalysed by phosphoserine phosphatase: PSP (105640627).
- Ethanol <=> Acetaldehyde. Ethanol + NADP+ <=> Acetaldehyde + NADPH + H+ (R00746, EC 1.1.1.2). Catalysed by alcohol dehydrogenase (NADP+): 105641924, 105646695, 105646698, 105646715.
- Ethanol <=> Acetaldehyde. Ethanol + NAD+ <=> Acetaldehyde + NADH + H+ (R00754, EC 1.1.1.1). Catalysed by alcohol dehydrogenase: 105637256, 105637264, 105640067; S-(hydroxymethyl)glutathione dehydrogenase / alcohol dehydrogenase: 105630643, 105635262, HOT5; alcohol dehydrogenase class-P: ADH1 (105629160), 105644429.
- D-Fructose 1-phosphate <=> Glycerone phosphate. D-Fructose 1-phosphate <=> Glycerone phosphate + D-Glyceraldehyde (R02568, EC 4.1.2.13). Catalysed by fructose-bisphosphate aldolase, class I: 105629454, PDE345, 105637370, 105639139, FBA1.
- alpha-D-Glucose <=> beta-D-Glucose (R01602, EC 5.1.3.3). Catalysed by aldose 1-epimerase: 105638602, 105642743, 105643304, 105645314.
- beta-D-Glucose <=> beta-D-Glucose 6-phosphate. ATP + beta-D-Glucose <=> ADP + beta-D-Glucose 6-phosphate (R01600, EC 2.7.1.1). Catalysed by hexokinase: 105631535, HXK3 (105635349), HXK2 (105637848), 105648314.
- alpha-D-Glucose <=> alpha-D-Glucose 6-phosphate. ATP + alpha-D-Glucose <=> ADP + alpha-D-Glucose 6-phosphate (R01786, EC 2.7.1.1). Catalysed by hexokinase: 105631535, HXK3, HXK2, 105648314.
- D-Glucose 1-phosphate <=> alpha-D-Glucose 6-phosphate (R00959, EC 5.4.2.2). Catalysed by phosphoglucomutase: 105634093, PGM (105648538).
- D-Glucuronate <=> D-Glucuronate 1-phosphate. ATP + D-Glucuronate <=> ADP + D-Glucuronate 1-phosphate (R01476, EC 2.7.1.43). Catalysed by glucuronokinase: 105633798.
- D-Glucuronate 1-phosphate <=> UDP-glucuronate. UTP + D-Glucuronate 1-phosphate <=> Diphosphate + UDP-glucuronate (R01381, EC 2.7.7.64). Catalysed by UDP-sugar pyrophosphorylase: USP.
- Pyridoxine <=> Pyridoxal. Pyridoxine + NADP+ <=> Pyridoxal + NADPH + H+ (R01708, EC 1.1.1.65). Catalysed by pyridoxine 4-dehydrogenase: PLR1 (105634450).
- Pyridoxamine <=> Pyridoxal. Pyridoxamine + H2O + Oxygen <=> Pyridoxal + Ammonia + Hydrogen peroxide (R01710, EC 1.4.3.5). Catalysed by pyridoxamine 5'-phosphate oxidase: 105642823; pyridoxal 5'-phosphate synthase / NAD(P)H-hydrate epimerase: 105630673.
- Pyridoxine <=> Pyridoxal. Pyridoxine + Oxygen <=> Pyridoxal + Hydrogen peroxide (R01711, EC 1.4.3.5). Catalysed by pyridoxamine 5'-phosphate oxidase: 105642823; pyridoxal 5'-phosphate synthase / NAD(P)H-hydrate epimerase: 105630673.
- L-Homoserine <=> O-Phospho-L-homoserine. ATP + L-Homoserine <=> ADP + O-Phospho-L-homoserine (R01771, EC 2.7.1.39). Catalysed by homoserine kinase: 105632405, 105634575.
- O-Phospho-L-homoserine <=> L-Threonine. O-Phospho-L-homoserine + H2O <=> L-Threonine + Orthophosphate (R01466, EC 4.2.3.1). Catalysed by threonine synthase: 105631419, MTO2 (105637924).
- L-Threonine <=> Glycine. L-Threonine <=> Glycine + Acetaldehyde (R00751, EC 4.1.2.48). Catalysed by threonine aldolase: 105647738.
- L-Homoserine <=> L-Aspartate 4-semialdehyde. L-Homoserine + NAD+ <=> L-Aspartate 4-semialdehyde + NADH + H+ (R01773, EC 1.1.1.3). Catalysed by bifunctional aspartokinase / homoserine dehydrogenase 1: 105637935, 105646399.
- L-Homoserine <=> L-Aspartate 4-semialdehyde. L-Homoserine + NADP+ <=> L-Aspartate 4-semialdehyde + NADPH + H+ (R01775, EC 1.1.1.3). Catalysed by bifunctional aspartokinase / homoserine dehydrogenase 1: 105637935, 105646399.
- Pectin <=> Pectate. Pectin + n H2O <=> n Methanol + Pectate (R02362, EC 3.1.1.11). Catalysed by pectinesterase: 105628051, 105628491, 105628786, 105628861, PME2 (105631322), 105632359, 105632360, 105632391, QRT1 (105633073), 105637833, 105638004, 105638008, 105638035, 105638036, 105641423, ATPMEPCRB (105642557), 105642558, 105642657, 105643147, 105643362, 105643464, 105643466, 105643692, 105644095, 105644096, 105647471, 105647820, 105647822, 105648599, 105648600, 105648676, PMEPCRA (105649377), PE11 (110009135).
- Pectate <=> Digalacturonate. Pectate + H2O <=> Digalacturonate + Pectate (R02360, EC 3.2.1.15). Catalysed by polygalacturonase: 105628710, 105632348, 105632351, 105632384, 105634235, 105635053, 105636183, 105638618, 105638619, 105638631, 105641891, 105641894, 105641896, 105641901, 105641902, 105641903, 105643115, 105645292, 110009554.
- Digalacturonate <=> D-Galacturonate. Digalacturonate + H2O <=> 2 D-Galacturonate (R07413, EC 3.2.1.67). Catalysed by galacturan 1,4-alpha-galacturonidase: 105637049, 105643666, 105644017, 105644635.
- Pectate <=> 4-(4-Deoxy-alpha-D-gluc-4-enuronosyl)-D-galacturonate. Pectate <=> 4-(4-Deoxy-alpha-D-gluc-4-enuronosyl)-D-galacturonate + Pectate (R02361, EC 4.2.2.2). Catalysed by pectate lyase: 105633088, 105633508, 105634869, 105636240, 105638468, 105640731, 105641121, 105642284, 105644424, 105649771, 105650087, 105650088.
- 6-Hydroxyhexanoic acid <=> Adipate semialdehyde. 6-Hydroxyhexanoic acid + NADP+ <=> Adipate semialdehyde + NADPH + H+ (R05231, EC 1.1.1.2). Catalysed by alcohol dehydrogenase (NADP+): 105641924, 105646695, 105646698, 105646715.
- LL-2,6-Diaminoheptanedioate <=> meso-2,6-Diaminoheptanedioate (R02735, EC 5.1.1.7). Catalysed by diaminopimelate epimerase: 105636253.
- meso-2,6-Diaminoheptanedioate <=> L-Lysine. meso-2,6-Diaminoheptanedioate <=> L-Lysine + CO2 (R00451, EC 4.1.1.20). Catalysed by diaminopimelate decarboxylase: 105630136.
- 3-Hydroxy-3-(4-methylpent-3-en-1-yl)glutaryl-CoA <=> 7-Methyl-3-oxo-6-octenoyl-CoA. 3-Hydroxy-3-(4-methylpent-3-en-1-yl)glutaryl-CoA <=> 7-Methyl-3-oxo-6-octenoyl-CoA + Acetate (R08090, EC 4.1.3.4). Catalysed by hydroxymethylglutaryl-CoA lyase: 105628963, 105634479.
- (2E)-5-Methylhexa-2,4-dienoyl-CoA <=> 3-Hydroxy-5-methylhex-4-enoyl-CoA. (2E)-5-Methylhexa-2,4-dienoyl-CoA + H2O <=> 3-Hydroxy-5-methylhex-4-enoyl-CoA (R08093, EC 4.2.1.17). Catalysed by enoyl-CoA hydratase: 105636694, ECHIA.
- O-Phospho-L-serine <=> 3-Phosphonooxypyruvate. O-Phospho-L-serine + 2-Oxoglutarate <=> 3-Phosphonooxypyruvate + L-Glutamate (R04173, EC 2.6.1.52). Catalysed by phosphoserine aminotransferase: 105628551.
- 2,3,4,5-Tetrahydrodipicolinate <=> (2S,4S)-4-Hydroxy-2,3,4,5-tetrahydrodipicolinate. 2,3,4,5-Tetrahydrodipicolinate + NAD+ + H2O <=> (2S,4S)-4-Hydroxy-2,3,4,5-tetrahydrodipicolinate + NADH + H+ (R04198, EC 1.17.1.8). Catalysed by 4-hydroxy-tetrahydrodipicolinate reductase: 105645107.
- 2,3,4,5-Tetrahydrodipicolinate <=> (2S,4S)-4-Hydroxy-2,3,4,5-tetrahydrodipicolinate. 2,3,4,5-Tetrahydrodipicolinate + NADP+ + H2O <=> (2S,4S)-4-Hydroxy-2,3,4,5-tetrahydrodipicolinate + NADPH + H+ (R04199, EC 1.17.1.8). Catalysed by 4-hydroxy-tetrahydrodipicolinate reductase: 105645107.
- Chloroacetaldehyde <=> Chloroacetic acid. Chloroacetaldehyde + NAD+ + H2O <=> Chloroacetic acid + NADH + H+ (R05286, EC 1.2.1.3). Catalysed by aldehyde dehydrogenase (NAD+): ALDH3H1, ALDH3F1, 105640404, 105644569, 105648270.
- trans-3-Chloro-2-propene-1-ol <=> trans-3-Chloroallyl aldehyde. trans-3-Chloro-2-propene-1-ol + NAD+ <=> trans-3-Chloroallyl aldehyde + NADH + H+ (R05233, EC 1.1.1.1). Catalysed by alcohol dehydrogenase: 105637256, 105637264, 105640067; S-(hydroxymethyl)glutathione dehydrogenase / alcohol dehydrogenase: 105630643, 105635262, HOT5.
- trans-3-Chloroallyl aldehyde <=> trans-3-Chloroacrylic acid. trans-3-Chloroallyl aldehyde + H2O <=> trans-3-Chloroacrylic acid + 2 H+ (R05237, EC 1.2.1.3). Catalysed by aldehyde dehydrogenase (NAD+): ALDH3H1, ALDH3F1, 105640404, 105644569, 105648270.
- cis-3-Chloro-2-propene-1-ol <=> cis-3-Chloroallyl aldehyde. cis-3-Chloro-2-propene-1-ol + NAD+ <=> cis-3-Chloroallyl aldehyde + NADH + H+ (R05234, EC 1.1.1.1). Catalysed by alcohol dehydrogenase: 105637256, 105637264, 105640067; S-(hydroxymethyl)glutathione dehydrogenase / alcohol dehydrogenase: 105630643, 105635262, HOT5.
- cis-3-Chloroallyl aldehyde <=> cis-3-Chloroacrylic acid. cis-3-Chloroallyl aldehyde + H2O <=> cis-3-Chloroacrylic acid + 2 H+ (R05238, EC 1.2.1.3). Catalysed by aldehyde dehydrogenase (NAD+): ALDH3H1, ALDH3F1, 105640404, 105644569, 105648270.
- 1-Hydroxymethylnaphthalene <=> 1-Naphthaldehyde. 1-Hydroxymethylnaphthalene + NAD+ <=> 1-Naphthaldehyde + NADH + H+ (R06917, EC 1.1.1.1). Catalysed by alcohol dehydrogenase: 105637256, 105637264, 105640067; S-(hydroxymethyl)glutathione dehydrogenase / alcohol dehydrogenase: 105630643, 105635262, HOT5.
- (2-Naphthyl)methanol <=> 2-Naphthaldehyde. (2-Naphthyl)methanol + NAD+ <=> 2-Naphthaldehyde + NADH + H+ (R06927, EC 1.1.1.1). Catalysed by alcohol dehydrogenase: 105637256, 105637264, 105640067; S-(hydroxymethyl)glutathione dehydrogenase / alcohol dehydrogenase: 105630643, 105635262, HOT5.
- 2-Phenylacetamide <=> Phenylacetic acid. 2-Phenylacetamide + H2O <=> Phenylacetic acid + Ammonia (R02540, EC 3.5.1.4). Catalysed by amidase: 105643773, 105643774, 105647560, 105647562.
- Benzamide <=> Benzoate. Benzamide + H2O <=> Benzoate + Ammonia (R05590, EC 3.5.1.4). Catalysed by amidase: 105643773, 105643774, 105647560, 105647562.
- (R)-Lactate <=> Methylglyoxal. (R)-Lactate <=> Methylglyoxal + H2O (R09796, EC 4.2.1.130). Catalysed by D-lactate dehydratase: DJ1D (105636128), 105649913.

Other genes on the map
- 105641951: probable isoprenylcysteine alpha-carbonyl methylesterase ICMEL1 isoform X1 [K15889; EC 3.1.1.-]
- 105646821: isoprenylcysteine alpha-carbonyl methylesterase ICME isoform X1 [K15889; EC 3.1.1.-]

Modules complete in this genome
- Pentose phosphate pathway (Pentose phosphate cycle) (M00004)
- Pentose phosphate pathway, oxidative phase, glucose-6P => ribulose-5P (M00006)
- Pentose phosphate pathway, non-oxidative phase, fructose-6P => ribose-5P (M00007)
- C4-dicarboxylic acid cycle, phosphoenolpyruvate carboxykinase type (M00170)
- C4-dicarboxylic acid cycle, NAD - malic enzyme type (M00171)
- C4-dicarboxylic acid cycle, NADP - malic enzyme type (M00172)
- Assimilatory nitrate reduction, nitrate => ammonia (M00531)
- CAM (Crassulacean acid metabolism), dark (M00168)
- Reductive pentose phosphate cycle (Calvin cycle) (M00165)
- CAM (Crassulacean acid metabolism), light (M00169)
